Taurine and hypotaurine metabolism in Synechococcus elongatus (strain PCC 7942)
Subsystem of Path2Models BMID000000140884, a genome-scale metabolic model of Synechococcus elongatus (strain PCC 7942). It holds 4 reactions and 6 genes.
The model assigns no subsystems; reactions are grouped by the KEGG pathway of their KEGG reaction, so a group may be only a fragment of its pathway. Arrows are two-way because the pipeline did not curate directions.

1. L-Alanine:NAD+ oxidoreductase (deaminating), EC 1.4.1.1
   H2O + L-alanine zwitterion + NAD(+) <=> H(+) + NADH(2-) + NH4(+) + pyruvate  (intracellular)
   Genes: Synpcc7942_1760 or Synpcc7942_2160
   KEGG R00396

2. L-glutamate:NAD+ oxidoreductase (deaminating), EC 1.4.1.2, 1.4.1.3, 1.4.1.4
   H2O + NAD(+) + L-glutamate <=> H(+) + NADH(2-) + NH4(+) + 2-oxoglutarate  (intracellular)
   Genes: Synpcc7942_2545
   KEGG R00243

3. (5-L-glutamyl)-peptide:taurine 5-glutamyltransferase, EC 2.3.2.2
   taurine + (5-L-Glutamyl)-peptide <=> a peptide + 5-Glutamyl-taurine  (intracellular)
   Genes: Synpcc7942_0185 or Synpcc7942_B2624
   KEGG R01687

4. ATP:acetate phosphotransferase, EC 2.7.2.1, 2.7.2.15
   acetyl phosphate(2-) + ADP <=> acetate + ATP  (intracellular)
   Genes: Synpcc7942_2079
   KEGG R00315

Genes: Synpcc7942_1760, Synpcc7942_2160, Synpcc7942_0185, Synpcc7942_B2624, Synpcc7942_2079, Synpcc7942_2545